One subsystem of SRR9221938.asm1 (Gibbons-Lab/2021_microbiome_course_data), a genome-scale metabolic model of an organism or community that the file does not name: 15 reactions and 13 genes.
The model file names no subsystems; reactions are grouped by the subsystem or pathway that their identifiers have in BiGG, VMH, KEGG or MetaCyc, so a group may be only a fragment of its pathway.

reaction | equation | compartment | EC | gene rule | PMID
Allantoate amidinohydrolase  reversible | Allantoate + H2O <-> (-)-Ureidoglycolate + Urea | cytosol | 3.5.3.4 | - | -
Formimidoyltransferase cyclodeaminase | N-Formimidoyl-L-glutamate + 5,6,7,8-Tetrahydrofolate -> 5-Formiminotetrahydrofolate + L-Glutamate | cytosol | 2.1.2.5, 4.3.1.4 | - | -
Histidinol-phosphate transaminase | L-Glutamate + 3-(Imidazol-4-yl)-2-oxopropyl phosphate -> 2-Oxoglutarate + L-Histidinol phosphate | cytosol | 2.6.1.9 | k141_124_35 or k141_178_68 or k141_43_4 | -
Histidinol-phosphatase | H2O + L-Histidinol phosphate -> L-Histidinol + Phosphate | cytosol | 3.1.3.15 | k141_178_67 | -
Histidinol dehydrogenase, cytosol | H2O + L-Histidinol + 2 NAD+ -> 3 H+ + L-Histidine + 2 NADH | cytosol | 1.1.1.23 | k141_178_64 | -
Histidinol dehydrogenase | H2O + L-Histidinol + 2 NAD+ -> 3 H+ + L-Histidine + 2 NADH | cytosol | 1.1.1.23 | k141_178_64 | -
Histidinol dehydrogenase step (Histidinal forming) | L-Histidinol + NAD+ <-> H+ + L-histidinal + NADH | cytosol | - | k141_178_64 | -
Histidinol dehydrogenase (histidine forming) | H2O + L-histidinal + NAD+ -> 2 H+ + L-Histidine + NADH | cytosol | - | k141_178_64 | -
Phosphoribosylpyrophosphate synthetase | ATP + Alpha-D-Ribose 5-phosphate <-> AMP + H+ + 5-Phospho-alpha-D-ribose 1-diphosphate | cytosol | 2.7.6.1 | k141_228_4 | -
ATP phosphoribosyltransferase | ATP + 5-Phospho-alpha-D-ribose 1-diphosphate -> Diphosphate + 1-(5-Phosphoribosyl)-ATP | cytosol | 2.4.2.17 | k141_178_65 | -
Phosphoribosyl-ATP pyrophosphatase | H2O + 1-(5-Phosphoribosyl)-ATP -> H+ + Diphosphate + 1-(5-Phosphoribosyl)-AMP | cytosol | 3.6.1.31 | k141_132_2 or k141_178_59 or k141_178_60 or k141_178_64 | -
Phosphoribosyl-AMP cyclohydrolase | H2O + 1-(5-Phosphoribosyl)-AMP -> 1-(5-Phosphoribosyl)-5-[(5-phosphoribosylamino)methylideneamino]imidazole-4-carboxamide | cytosol | 3.5.4.19 | k141_178_60 or k141_178_64 | -
1-(5-phosphoribosyl)-5-[(5-phosphoribosylamino)methylideneamino)imidazole-4-carboxamide isomerase | 1-(5-Phosphoribosyl)-5-[(5-phosphoribosylamino)methylideneamino]imidazole-4-carboxamide <-> 5-[(5-phospho-1-deoxyribulos-1-ylamino)methylideneamino]-1-(5-phosphoribosyl)imidazole-4-carboxamide | cytosol | 5.3.1.16 | k141_178_62 | -
Imidazole-glycerol-3-phosphate synthase | L-Glutamine + 5-[(5-phospho-1-deoxyribulos-1-ylamino)methylideneamino]-1-(5-phosphoribosyl)imidazole-4-carboxamide -> 5-Amino-1-(5-Phospho-D-ribosyl)imidazole-4-carboxamide + D-erythro-1-(Imidazol-4-yl)glycerol 3-phosphate + L-Glutamate + H+ | cytosol | 2.4.2.-, 4.1.3.- | k141_178_61 or k141_178_63 or (k141_178_61 and k141_178_63) | -
Imidazoleglycerol-phosphate dehydratase | D-erythro-1-(Imidazol-4-yl)glycerol 3-phosphate -> H2O + 3-(Imidazol-4-yl)-2-oxopropyl phosphate | cytosol | 4.2.1.19 | k141_178_67 | -

Genes: k141_178_65, k141_178_64, k141_178_67, k141_124_35, k141_178_68, k141_43_4, k141_178_61, k141_178_63, k141_178_60, k141_132_2, k141_178_59, k141_178_62, k141_228_4

Subsystem: Histidine metabolism